One subsystem of SRR9220076.asm1 (Gibbons-Lab/2021_microbiome_course_data), a genome-scale metabolic model of an organism or community that the file does not name: 3 reactions and 2 genes.
The model file names no subsystems; reactions are grouped by the subsystem or pathway that their identifiers have in BiGG, VMH, KEGG or MetaCyc, so a group may be only a fragment of its pathway.

reaction | equation | compartment | EC | gene rule | PMID
4 amino 5 hydroxymethyl 2 methylpyrimidine synthetase | 5-amino-1-(5-phospho-D-ribosyl)imidazole + 2 H+ → 4-Amino-5-hydroxymethyl-2-methylpyrimidine + Glycolaldehyde + Phosphate | cytosol | - | k141_207_14 | -
Thiazole synthesis from xylulose | L-Cysteine + 1-deoxy-D-xylulose + Oxidized ferredoxin + L-Tyrosine → 4-Hydroxy-benzyl alcohol + 4-Methyl-5-(2-hydroxyethyl)-thiazole + CO2 + Reduced ferredoxin + H2O + 2 H+ + Ammonium + Pyruvate | cytosol | - | k141_207_18 | -
Thiaminase | H2O + Thiamin → 4-Amino-5-hydroxymethyl-2-methylpyrimidine + 4-Methyl-5-(2-hydroxyethyl)-thiazole + H+ | cytosol | 3.5.99.2 | - | -

Subsystem: Thiamine metabolism